One subsystem of Gut microbiome atlas model msp_1071, a genome-scale metabolic model of [Coprobacillus] sp. CAG:826 (metagenomic species pangenome msp_1071): 4 reactions.
The model file names no subsystems; reactions are grouped by the subsystem or pathway that their identifiers have in BiGG, VMH, KEGG or MetaCyc, so a group may be only a fragment of its pathway.

- NADPH + O2 + 2 H+ + 4-Hydroxybenzoate → H2O + NADP + CO2 + Quinol in the cytosol. 4-hydroxybenzoate,NADPH:oxygen oxidoreductase (1-hydroxylating, (EC 1.14.13.64), no gene assigned.
- NADPH + H+ + Acetoacetyl-CoA → NADP + (S)-3-Hydroxybutyryl-CoA in the cytosol. (S)-3-Hydroxybutanoyl-CoA:NADP+ oxidoreductase (EC 1.1.1.157), no gene assigned.
- H+ + Glutaconyl-1-CoA → CO2 + Crotonyl-CoA in the cytosol. Glutaconyl-1-CoA carboxy-lyase (EC 4.1.1.70), no gene assigned.
- H+ + 4-Carboxymuconolactone ⇌ CO2 + 3-oxoadipate-enol-lactone in the cytosol. 4-Carboxymuconolactone carboxy-lyase (EC 4.1.1.44), no gene assigned.

Subsystem: Benzoate degradation